Pentose phosphate pathway in Enterococcus faecalis FA2 2
Subsystem of AGORA2 Enterococcus faecalis FA2 2, a genome-scale metabolic model of Enterococcus faecalis FA2 2, version 2.01. It holds 24 reactions and 21 genes.

1. Deoxyribokinase (DRBK), EC 2.7.1.15
   ATP + 2-deoxy-D-ribose => 2-deoxy-D-ribose 5-phosphate(2-) + ADP + H+  (cytosol)
   Genes: UCI_RS05730

2. 2-Deoxy-D-ribose-5-phosphate acetaldehyde-lyase (DRPAr), EC 4.1.2.4
   2-deoxy-D-ribose 5-phosphate(2-) <=> Acetaldehyde + Glyceraldehyde 3-phosphate  (cytosol)
   Genes: UCI_RS04375

3. Transaldolase (TALA), EC 2.2.1.2
   Glyceraldehyde 3-phosphate + Sedoheptulose 7-phosphate <=> D-Erythrose 4-phosphate + D-Fructose 6-phosphate  (cytosol)
   Genes: 1158622.3.14_41.peg or 1158622.3.2386_41.peg

4. Sedoheptulose 1,7-bisphosphate D-glyceraldehyde-3-phosphate-lyase (FBA3), EC 4.1.2.13
   Sedoheptulose 1,7-bisphosphate <=> Dihydroxyacetone phosphate + D-Erythrose 4-phosphate  (cytosol)
   Genes: UCI_RS10470

5. Transketolase (TKT2), EC 2.2.1.1
   D-Erythrose 4-phosphate + D-xylulose 5-phosphate(2-) <=> D-Fructose 6-phosphate + Glyceraldehyde 3-phosphate  (cytosol)
   Genes: 1158622.3.1804_42.peg

6. Transketolase (TKT1), EC 2.2.1.1
   alpha-D-Ribose 5-phosphate + D-xylulose 5-phosphate(2-) <=> Glyceraldehyde 3-phosphate + Sedoheptulose 7-phosphate  (cytosol)
   Genes: 1158622.3.1804_42.peg

7. ATPSedoheptulose 7-phosphate 1-phosphotransferase (PFK_3), EC 2.7.1.11
   ATP + Sedoheptulose 7-phosphate => ADP + H+ + Sedoheptulose 1,7-bisphosphate  (cytosol)
   Genes: UCI_RS09820

8. 2-Deoxy-D-Ribose 1-Phosphate 1, 5-Phosphomutase Ec:5.4.2.7 (r0570)
   2-Deoxy-D-ribose 1-phosphate <=> 2-deoxy-D-ribose 5-phosphate(2-)  (cytosol)
   Genes: UCI_RS04415

9. beta-D-Glucose-6-phosphateNADP+ 1-oxoreductase (G6PBDH), EC 1.1.1.49
   beta-D-glucose 6-phosphate + NADP+ <=> 6-phospho-D-glucono-1,5-lactone + H+ + NADPH  (cytosol)
   Genes: 1158622.3.1239_46.peg

10. 6-Phosphogluconolactonase (PGL), EC 3.1.1.31
   6-phospho-D-glucono-1,5-lactone + H2O => 6-Phospho-D-gluconate + H+  (cytosol)
   Genes: 1158622.3.2103_32.peg

11. 6-phosphogluconate dehydratase (EDD), EC 4.2.1.12
   6-Phospho-D-gluconate => 2-Dehydro-3-deoxy-D-gluconate 6-phosphate + H2O  (cytosol)

12. 2-dehydro-3-deoxy-phosphogluconate aldolase (EDA), EC 4.1.2.14
   2-Dehydro-3-deoxy-D-gluconate 6-phosphate => Glyceraldehyde 3-phosphate + Pyruvate  (cytosol)

13. Phosphogluconate Dehydrogenase (GND), EC 1.1.1.351, 1.1.1.44
   6-Phospho-D-gluconate + NADP+ => CO2 + NADPH + D-ribulose 5-phosphate(2-)  (cytosol)
   Genes: 1158622.3.1284_18.peg or 1158622.3.624_18.peg

14. Ribulose 5-Phosphate 3-Epimerase (RPE), EC 5.1.3.1
   D-ribulose 5-phosphate(2-) <=> D-xylulose 5-phosphate(2-)  (cytosol)
   Genes: UCI_RS12230 or UCI_RS06755

15. Ribose-5-Phosphate Isomerase (RPI), EC 5.3.1.6
   alpha-D-Ribose 5-phosphate <=> D-ribulose 5-phosphate(2-)  (cytosol)
   Genes: 1158622.3.207_39.peg

16. glucose 6-phosphate dehydrogenase (G6PDH2)
   D-Glucose 6-phosphate + NADP+ => 6-phospho-D-glucono-1,5-lactone + H+ + NADPH  (cytosol)
   Genes: 1158622.3.1239_46.peg

17. Glucose dehydrogenase (ubiquinone-8 as acceptor) (GLCDe)
   D-glucose [extracellular space] + H2O [extracellular space] + Ubiquinone-8 [cytosol] => D-gluconate [extracellular space] + H+ [extracellular space] + Ubiquinol-8 [cytosol]

18. Gluconate dehydratase (GLCND), EC 4.2.1.39
   D-gluconate => 2-Dehydro-3-deoxy-D-gluconate + H2O  (cytosol)
   Genes: UCI_RS15525

19. gluconokinase (GNK), EC 2.7.1.12
   ATP + D-gluconate => 6-Phospho-D-gluconate + ADP + H+  (cytosol)
   Genes: UCI_RS06260

20. beta-D-Glucose:NAD+ 1-oxoreductase (GNOX), EC 1.1.1.47
   beta D-glucose + NAD+ <=> Gluconolactone + H+ + NADH  (cytosol)
   Genes: 1158622.3.112_16.peg or 1158622.3.2379_16.peg

21. beta-D-Glucose:NADP+ 1-oxoreductase (GNOXy), EC 1.1.1.47
   beta D-glucose + NADP+ <=> Gluconolactone + H+ + NADPH  (cytosol)
   Genes: 1158622.3.112_16.peg or 1158622.3.2379_16.peg

22. Phosphopentomutase (PPM), EC 5.4.2.-, 5.4.2.2, 5.4.2.7
   alpha-D-Ribose 1-phosphate <=> alpha-D-Ribose 5-phosphate  (cytosol)
   Genes: UCI_RS04415

23. Phosphoribosylpyrophosphate Synthetase (PRPPS), EC 2.7.6.1
   ATP + alpha-D-Ribose 5-phosphate <=> AMP + H+ + 5-Phospho-alpha-D-ribose 1-diphosphate  (cytosol)
   Genes: UCI_RS06560 or UCI_RS14745

24. Ribokinase (RBK), EC 2.7.1.15
   ATP + D-ribose => ADP + H+ + alpha-D-Ribose 5-phosphate  (cytosol)
   Genes: UCI_RS05730

Genes: UCI_RS05730, UCI_RS04375, UCI_RS10470, 1158622.3.1239_46.peg, UCI_RS15525, 1158622.3.1284_18.peg, 1158622.3.624_18.peg, UCI_RS06260, 1158622.3.112_16.peg, 1158622.3.2379_16.peg, UCI_RS09820, 1158622.3.2103_32.peg, UCI_RS04415, UCI_RS06560, UCI_RS14745, UCI_RS12230, UCI_RS06755, 1158622.3.207_39.peg, 1158622.3.14_41.peg, 1158622.3.2386_41.peg, 1158622.3.1804_42.peg